One subsystem of Maribacter_algarum (AuReMe/HoloInteract), a genome-scale metabolic model of Maribacter algarum (ex Zhang et al. 2020): 4 reactions and 3 genes.

1. kynureninase
   3-hydroxy-L-kynurenine + H2O => H+ + 3-hydroxyanthranilate + L-alanine  (cytosol)
   Genes: FEE95_RS15980

2. 3-hydroxyanthranilate 3,4-dioxygenase
   3-hydroxyanthranilate + dioxygen => 2-amino-3-carboxymuconate-6-semialdehyde  (cytosol)
   Genes: FEE95_RS07105

3. kynureninase
   L-kynurenine + H2O => H+ + L-alanine + anthranilate  (cytosol)
   Genes: FEE95_RS15980

4. tryptophan 2,3-dioxygenase
   L-tryptophan + dioxygen => N-Formyl-L-kynurenine  (cytosol)
   Genes: FEE95_RS07375

Genes: FEE95_RS07105, FEE95_RS15980, FEE95_RS07375

Subsystem: L-tryptophan degradation XI (mammalian, via kynurenine)